Cardiolipin Biosynthesis CL(16:0/20:4(5Z,8Z,11Z,14Z)/22:5(4Z,7Z,10Z,13Z,16Z)/20:4(5Z,8Z,11Z,14Z)) (SMP0092806, PW093827)

Organism: Rattus norvegicus
Category: Metabolic

Summary:
Cardiolipin (CL) is an important component of the inner mitochondrial membrane where it constitutes about 20% of the total lipid composition. It is essential for the optimal function of numerous enzymes that are involved in mitochondrial energy metabolism (Wikipedia). Cardiolipin biosynthesis occurs mainly in the mitochondria, but there also exists an alternative synthesis route for CDP-diacylglycerol that takes place in the endoplasmic reticulum. This second route may supplement this pathway. All membrane-localized enzymes are coloured dark green in the image. First, dihydroxyacetone phosphate (or glycerone phosphate) from glycolysis is used by the cytosolic enzyme glycerol-3-phosphate dehydrogenase [NAD(+)] to synthesize sn-glycerol 3-phosphate. Second, the mitochondrial outer membrane enzyme glycerol-3-phosphate acyltransferase esterifies an acyl-group to the sn-1 position of sn-glycerol 3-phosphate to form 1-acyl-sn-glycerol 3-phosphate (lysophosphatidic acid or LPA). Third, the enzyme 1-acyl-sn-glycerol-3-phosphate acyltransferase converts LPA into phosphatidic acid (PA or 1,2-diacyl-sn-glycerol 3-phosphate) by esterifying an acyl-group to the sn-2 position of the glycerol backbone. PA is then transferred to the inner mitochondrial membrane to continue cardiolipin synthesis. Fourth, magnesium-dependent phosphatidate cytidylyltransferase catalyzes the conversion of PA into CDP-diacylglycerol. Fifth, CDP-diacylglycerol--glycerol-3-phosphate 3-phosphatidyltransferase synthesizes phosphatidylglycerophosphate (PGP). Sixth, phosphatidylglycerophosphatase and protein-tyrosine phosphatase dephosphorylates PGP to form phosphatidylglycerol (PG). Last, cardiolipin synthase catalyzes the synthesis of cardiolipin by transferring a phosphatidyl group from a second CDP-diacylglycerol to PG. It requires a divalent metal cation cofactor.

Reactions and transport:
1. NADH + Dihydroxyacetone phosphate + Hydrogen Ion => NAD + Glycerol 3-phosphate; catalysed by Glycerol-3-phosphate dehydrogenase [NAD(+)], cytoplasmic (Gpd1l)
2. Palmityl-CoA + Glycerol 3-phosphate => Coenzyme A + LPA(16:0/0:0); catalysed by Glycerol-3-phosphate acyltransferase 2, mitochondrial (Gpat2)
3. Arachidonyl-CoA + LPA(16:0/0:0) => Coenzyme A + PA(16:0/20:4(5Z,8Z,11Z,14Z)); catalysed by 1-acylglycerol-3-phosphate O-acyltransferase 1
4. Transport: PA(16:0/20:4(5Z,8Z,11Z,14Z)) [Mitochondrial Outer Membrane] => PA(16:0/20:4(5Z,8Z,11Z,14Z)) [Mitochondrial Inner Membrane]
5. Cytidine triphosphate + PA(16:0/20:4(5Z,8Z,11Z,14Z)) => CDP-DG(16:0/20:4(5Z,8Z,11Z,14Z)) + Pyrophosphate; catalysed by Phosphatidate cytidylyltransferase (Cds2); EC 2.7.7.41
6. CDP-DG(16:0/20:4(5Z,8Z,11Z,14Z)) + Glycerol 3-phosphate => Cytidine monophosphate + PGP(16:0/20:4(5Z,8Z,11Z,14Z)); catalysed by CDP-diacylglycerol--glycerol-3-phosphate 3-phosphatidyltransferase (Pgs1); EC 2.7.8.5
7. Water + PGP(16:0/20:4(5Z,8Z,11Z,14Z)) => PG(16:0/20:4(5Z,8Z,11Z,14Z)) + Phosphate; catalysed by Phosphatidylglycerophosphatase and protein-tyrosine phosphatase 1 (Ptpmt1)
8. PG(16:0/20:4(5Z,8Z,11Z,14Z)) + CDP-DG(22:5(4Z,7Z,10Z,13Z,16Z)/20:4(5Z,8Z,11Z,14Z)) => Cytidine monophosphate + CL(16:0/20:4(5Z,8Z,11Z,14Z)/22:5(4Z,7Z,10Z,13Z,16Z)/20:4(5Z,8Z,11Z,14Z)); catalysed by Cardiolipin synthase (CMP-forming) (Crls1)

Linked pathways:
Glycolysis via Dihydroxyacetone phosphate

Proteins:
Phosphatidate cytidylyltransferase (Cds2, G3V8W2); Phosphatidylglycerophosphatase and protein-tyrosine phosphatase 1 (Ptpmt1, G3V7B6); CDP-diacylglycerol--glycerol-3-phosphate 3-phosphatidyltransferase (Pgs1, D4A5W8); Cardiolipin synthase (CMP-forming) (Crls1, Q5U2V5); Glycerol-3-phosphate dehydrogenase [NAD(+)] (Gpd1l, D3ZAP9); Glycerol-3-phosphate acyltransferase 2, mitochondrial (Gpat2, D3ZI76); 1-acylglycerol-3-phosphate O-acyltransferase 1

Metabolites:
Arachidonyl-CoA; CDP-DG(16:0/20:4(5Z,8Z,11Z,14Z)); CDP-DG(22:5(4Z,7Z,10Z,13Z,16Z)/20:4(5Z,8Z,11Z,14Z)); CL(16:0/20:4(5Z,8Z,11Z,14Z)/22:5(4Z,7Z,10Z,13Z,16Z)/20:4(5Z,8Z,11Z,14Z)); Coenzyme A; Cytidine monophosphate; Cytidine triphosphate; Dihydroxyacetone phosphate; Glycerol 3-phosphate; Hydrogen Ion; LPA(16:0/0:0); NAD; NADH; PA(16:0/20:4(5Z,8Z,11Z,14Z)); PG(16:0/20:4(5Z,8Z,11Z,14Z)); PGP(16:0/20:4(5Z,8Z,11Z,14Z)); Palmityl-CoA; Phosphate; Pyrophosphate; Water